ecModel_batch (SysBioChalmers/EnzymeConstrained_humanModels): Tyrosine metabolism
Organism: Homo sapiens
75 reactions and 22 genes.

- homogentisate + NADPH + O2 => CO2 + gentisate aldehyde + H2O + NADP+ in the cytosol. HMR 4702 (EC 4.1.1.-), no gene assigned.
- gentisate aldehyde [cytosol] + H2O [cytosol] + NAD+ [cytosol] + 9.2593e-06 prot_Q06278 [extracellular] => 2,5-dihydroxybenzoate [cytosol] + 2 H+ [cytosol] + NADH [cytosol]. (No1), encoded by AOX1.
- gentisate aldehyde [cytosol] + H2O [cytosol] + O2 [cytosol] + 9.2593e-06 prot_Q06278 [extracellular] => 2,5-dihydroxybenzoate [cytosol] + H+ [cytosol] + H2O2 [cytosol]. (No1), encoded by AOX1.
- H+ [cytosol] + phenylalanine [cytosol] + 0.00011201 prot_P20711 [extracellular] => CO2 [cytosol] + phenethylamine [cytosol]. (No1), encoded by DDC.
- H2O + O2 + phenethylamine => pmet_HMR_4682 in the cytosol. (arm), encoded by MAOB or AOC2 or MAOA.
- 0.00018756 prot_P27338 [extracellular] + pmet_HMR_4682 [cytosol] => H+ [cytosol] + H2O2 [cytosol] + NH3 [cytosol] + phenylacetaldehyde [cytosol]. (No1), encoded by MAOB.
- H2O + NAD+ + phenylacetaldehyde => pmet_HMR_4683 in the cytosol. (arm), encoded by ALDH3B1 or ALDH3A1 or ALDH1A3.
- 6.132e-06 prot_P43353 [extracellular] + pmet_HMR_4683 [cytosol] => 2 H+ [cytosol] + NADH [cytosol] + phenylacetate [cytosol]. (No1), encoded by ALDH3B1.
- 2 H+ + NADPH + phenylacetate => pmet_HMR_4686 in the cytosol. (arm), encoded by ALDH3B1 or ALDH3A1 or ALDH1A3.
- 5.2411e-06 prot_P43353 [extracellular] + pmet_HMR_4686 [cytosol] => H2O [cytosol] + NADP+ [cytosol] + phenylacetaldehyde [cytosol]. (No1), encoded by ALDH3B1.
- H2O + NADP+ + phenylacetaldehyde => pmet_HMR_4686_REV in the cytosol. (reversible) (arm), encoded by ALDH3B1 or ALDH3A1 or ALDH1A3.
- 7.1592e-06 prot_P43353 [extracellular] + pmet_HMR_4686_REV [cytosol] => 2 H+ [cytosol] + NADPH [cytosol] + phenylacetate [cytosol]. (reversible) (No1), encoded by ALDH3B1.
- 7.1592e-06 prot_P30838 [extracellular] + pmet_HMR_4686_REV [cytosol] => 2 H+ [cytosol] + NADPH [cytosol] + phenylacetate [cytosol]. (reversible) (No2), encoded by ALDH3A1.
- 7.1592e-06 prot_P47895 [extracellular] + pmet_HMR_4686_REV [cytosol] => 2 H+ [cytosol] + NADPH [cytosol] + phenylacetate [cytosol]. (reversible) (No3), encoded by ALDH1A3.
- 5.2411e-06 prot_P30838 [extracellular] + pmet_HMR_4686 [cytosol] => H2O [cytosol] + NADP+ [cytosol] + phenylacetaldehyde [cytosol]. (No2), encoded by ALDH3A1.
- 5.2411e-06 prot_P47895 [extracellular] + pmet_HMR_4686 [cytosol] => H2O [cytosol] + NADP+ [cytosol] + phenylacetaldehyde [cytosol]. (No3), encoded by ALDH1A3.
- 6.132e-06 prot_P30838 [extracellular] + pmet_HMR_4683 [cytosol] => 2 H+ [cytosol] + NADH [cytosol] + phenylacetate [cytosol]. (No2), encoded by ALDH3A1.
- 6.132e-06 prot_P47895 [extracellular] + pmet_HMR_4683 [cytosol] => 2 H+ [cytosol] + NADH [cytosol] + phenylacetate [cytosol]. (No3), encoded by ALDH1A3.
- 0.00024802 prot_O75106 [extracellular] + pmet_HMR_4682 [cytosol] => H+ [cytosol] + H2O2 [cytosol] + NH3 [cytosol] + phenylacetaldehyde [cytosol]. (No2), encoded by AOC2.
- 0.00018756 prot_P21397 [extracellular] + pmet_HMR_4682 [cytosol] => H+ [cytosol] + H2O2 [cytosol] + NH3 [cytosol] + phenylacetaldehyde [cytosol]. (No3), encoded by MAOA.
- dopamine + PAPS => pmet_HMR_7689 in the cytosol. (arm), encoded by SULT1A1 or SULT1A4 or SULT1A3.
- pmet_HMR_7689 [cytosol] + 0.0015432 prot_P50225 [extracellular] => dopamine-3-O-sulfate [cytosol] + H+ [cytosol] + PAP [cytosol]. (No1), encoded by SULT1A1.
- pmet_HMR_7689 [cytosol] + 0.0015432 prot_P0DMN0 [extracellular] => dopamine-3-O-sulfate [cytosol] + H+ [cytosol] + PAP [cytosol]. (No2), encoded by SULT1A4.
- pmet_HMR_7689 [cytosol] + 0.0015432 prot_P0DMM9 [extracellular] => dopamine-3-O-sulfate [cytosol] + H+ [cytosol] + PAP [cytosol]. (No3), encoded by SULT1A3.
- noradrenaline [cytosol] + PAPS [cytosol] + 0.0022401 prot_P0DMM9 [extracellular] => H+ [cytosol] + norepinephrine sulfate [cytosol] + PAP [cytosol]. (No1), encoded by SULT1A3.
- H2O [cytosol] + methylamine [cytosol] + O2 [cytosol] + 4.9603e-05 prot_O75106 [extracellular] => formaldehyde [cytosol] + H+ [cytosol] + H2O2 [cytosol] + NH3 [cytosol]. (No1), encoded by AOC2.
- formaldehyde [cytosol] + GSH [cytosol] + 0.0021872 prot_P35914 [extracellular] => hydroxymethylglutathione [cytosol]. (No1), encoded by HMGCL.
- hydroxymethylglutathione [cytosol] + 0.0021872 prot_P35914 [extracellular] => formaldehyde [cytosol] + GSH [cytosol]. (reversible) (No1), encoded by HMGCL.
- formaldehyde [cytosol] + GSH [cytosol] + NAD+ [cytosol] + 1.5288e-07 prot_P11766 [extracellular] => formylglutathione [cytosol] + H+ [cytosol] + NADH [cytosol]. (No1), encoded by ADH5.
- formylglutathione [cytosol] + H+ [cytosol] + NADH [cytosol] + 5.4466e-07 prot_P11766 [extracellular] => formaldehyde [cytosol] + GSH [cytosol] + NAD+ [cytosol]. (reversible) (No1), encoded by ADH5.
- GSH [cytosol] + 2,3-Dihydro-1H-Indole-5,6-Dione [cytosol] + 2.0276e-07 prot_P28161 [extracellular] => 4-S-Glutathionyl-5,6-Dihydroxyindoline [cytosol]. 2, 3-Dihydro-1H-Indole-5, 6-Dione Glutathione Conjugation (No1), encoded by GSTM2.
- 4-S-Glutathionyl-5,6-Dihydroxyindoline [cytosol] + 2.8935e-08 prot_P28161 [extracellular] => GSH [cytosol] + 2,3-Dihydro-1H-Indole-5,6-Dione [cytosol]. 2, 3-Dihydro-1H-Indole-5, 6-Dione Glutathione Conjugation (reversible) (No1), encoded by GSTM2.
- 2,3-Dihydro-1H-Indole-5,6-Dione => dopaminochrome in the cytosol. 2, 3-Dihydro-1H-Indole-5, 6-Dione Tautomerization, no gene assigned.
- dopaminochrome => 2,3-Dihydro-1H-Indole-5,6-Dione in the cytosol. 2, 3-Dihydro-1H-Indole-5, 6-Dione Tautomerization (reversible), no gene assigned.
- H+ [cytosol] + NADPH [cytosol] + 2,3-Dihydro-1H-Indole-5,6-Dione [cytosol] + 5.2709e-06 prot_P15559 [extracellular] => leukoaminochrome [cytosol] + NADP+ [cytosol]. Dt-Diaphorase: NADP Quinone Oxireductase (No1), encoded by NQO1.
- H+ [cytosol] + NADH [cytosol] + 2,3-Dihydro-1H-Indole-5,6-Dione [cytosol] + 1.4468e-06 prot_P15559 [extracellular] => leukoaminochrome [cytosol] + NAD+ [cytosol]. Dt-Diaphorase: NAD Quinone Oxireductase (No1), encoded by NQO1.
- PAPS + triiodothyronine => pmet_HMR_8534 in the cytosol. (arm), encoded by SULT1A1 or SULT1A4 or SULT1A3.
- 0.0022401 prot_P50225 [extracellular] + pmet_HMR_8534 [cytosol] => 3,5,3-triiodothyronine-4-sulfate [cytosol] + H+ [cytosol] + PAP [cytosol]. (No1), encoded by SULT1A1.
- 0.0022401 prot_P0DMN0 [extracellular] + pmet_HMR_8534 [cytosol] => 3,5,3-triiodothyronine-4-sulfate [cytosol] + H+ [cytosol] + PAP [cytosol]. (No2), encoded by SULT1A4.
- 0.0022401 prot_P0DMM9 [extracellular] + pmet_HMR_8534 [cytosol] => 3,5,3-triiodothyronine-4-sulfate [cytosol] + H+ [cytosol] + PAP [cytosol]. (No3), encoded by SULT1A3.
- PAPS + tyramine => pmet_HMR_8535 in the cytosol. (arm), encoded by SULT1A1 or SULT1A4 or SULT1A3.
- 0.0022401 prot_P50225 [extracellular] + pmet_HMR_8535 [cytosol] => H+ [cytosol] + PAP [cytosol] + tyramine-O-sulfate [cytosol]. (No1), encoded by SULT1A1.
- 0.0022401 prot_P0DMN0 [extracellular] + pmet_HMR_8535 [cytosol] => H+ [cytosol] + PAP [cytosol] + tyramine-O-sulfate [cytosol]. (No2), encoded by SULT1A4.
- 0.0022401 prot_P0DMM9 [extracellular] + pmet_HMR_8535 [cytosol] => H+ [cytosol] + PAP [cytosol] + tyramine-O-sulfate [cytosol]. (No3), encoded by SULT1A3.
- H2O [cytosol] + methylamine [cytosol] + O2 [cytosol] + 4.9603e-05 prot_O75106 [extracellular] => formaldehyde [cytosol] + H2O2 [cytosol] + NH4+ [cytosol]. Methylamine Oxidase (No1), encoded by AOC2.
- dopamine + PAPS => pmet_DOPASULT4 in the cytosol. Dopamine 4-O-Sulfotransferase (arm), encoded by SULT1A1 or SULT1A3.
- 0.0015432 prot_P50225 [extracellular] + pmet_DOPASULT4 [cytosol] => H+ [cytosol] + PAP [cytosol] + Dopamine 4-O-Sulphate [cytosol]. Dopamine 4-O-Sulfotransferase (No1), encoded by SULT1A1.
- 0.0015432 prot_P0DMM9 [extracellular] + pmet_DOPASULT4 [cytosol] => H+ [cytosol] + PAP [cytosol] + Dopamine 4-O-Sulphate [cytosol]. Dopamine 4-O-Sulfotransferase (No2), encoded by SULT1A3.
- dopamine + UDP-glucuronate => pmet_UDPG4DOPA in the cytosol. Dopamine 4-O-Glucuronidation (arm), encoded by (CHPF and CHSY1) or CSGALNACT1 or CSGALNACT2.
- 0.002451 prot_Q8IZ52 [extracellular] + 0.002451 prot_Q86X52 [extracellular] + pmet_UDPG4DOPA [cytosol] => H+ [cytosol] + UDP [cytosol] + Dopamine-4-O-Glucuronide [cytosol]. Dopamine 4-O-Glucuronidation (No1), encoded by CHPF and CHSY1.
- 5.0875e-08 prot_Q8TDX6 [extracellular] + pmet_UDPG4DOPA [cytosol] => H+ [cytosol] + UDP [cytosol] + Dopamine-4-O-Glucuronide [cytosol]. Dopamine 4-O-Glucuronidation (No2), encoded by CSGALNACT1.
- 5.0875e-08 prot_Q8N6G5 [extracellular] + pmet_UDPG4DOPA [cytosol] => H+ [cytosol] + UDP [cytosol] + Dopamine-4-O-Glucuronide [cytosol]. Dopamine 4-O-Glucuronidation (No3), encoded by CSGALNACT2.
- dopamine + UDP-glucuronate => pmet_UDPG3DOPA in the cytosol. Dopamine 3-O-Glucuronidation (arm), encoded by (CHPF and CHSY1) or CSGALNACT1 or CSGALNACT2.
- 0.002451 prot_Q8IZ52 [extracellular] + 0.002451 prot_Q86X52 [extracellular] + pmet_UDPG3DOPA [cytosol] => H+ [cytosol] + UDP [cytosol] + Dopamine-3-O-Glucuronide [cytosol]. Dopamine 3-O-Glucuronidation (No1), encoded by CHPF and CHSY1.
- 5.0875e-08 prot_Q8TDX6 [extracellular] + pmet_UDPG3DOPA [cytosol] => H+ [cytosol] + UDP [cytosol] + Dopamine-3-O-Glucuronide [cytosol]. Dopamine 3-O-Glucuronidation (No2), encoded by CSGALNACT1.
- 5.0875e-08 prot_Q8N6G5 [extracellular] + pmet_UDPG3DOPA [cytosol] => H+ [cytosol] + UDP [cytosol] + Dopamine-3-O-Glucuronide [cytosol]. Dopamine 3-O-Glucuronidation (No3), encoded by CSGALNACT2.
- 3,4-dihydroxyphenylacetaldehyde [cytosol] + H+ [cytosol] + NADPH [cytosol] + 4.2735e-05 prot_P14550 [extracellular] => NADP+ [cytosol] + 3,4-Dihydroxyphenylethanol [cytosol]. 3, 4-Dihydroxyphenylethanol:NADP+ Reductase (No1), encoded by AKR1A1.
- H+ + L-dopachrome + NADH => 2-carboxy-2,3-dihydro-5,6-dihydroxyindole + NAD+ in the cytosol. RE3198, no gene assigned.
- 2-carboxy-2,3-dihydro-5,6-dihydroxyindole + NAD+ => H+ + L-dopachrome + NADH in the cytosol. RE3198C (reversible), no gene assigned.
- H2O + NAD+ + phenylacetaldehyde => pmet_HMR_4685 in the mitochondria. (arm), encoded by ALDH3B1 or ALDH3A1 or ALDH1A3.
- 6.132e-06 prot_P43353 [extracellular] + pmet_HMR_4685 [mitochondria] => 2 H+ [mitochondria] + NADH [mitochondria] + phenylacetate [mitochondria]. (No1), encoded by ALDH3B1.
- 2 H+ + NADPH + phenylacetate => pmet_HMR_4687 in the mitochondria. (arm), encoded by ALDH3B1 or ALDH3A1 or ALDH1A3.
- 5.2411e-06 prot_P43353 [extracellular] + pmet_HMR_4687 [mitochondria] => H2O [mitochondria] + NADP+ [mitochondria] + phenylacetaldehyde [mitochondria]. (No1), encoded by ALDH3B1.
- H2O + NADP+ + phenylacetaldehyde => pmet_HMR_4687_REV in the mitochondria. (reversible) (arm), encoded by ALDH3B1 or ALDH3A1 or ALDH1A3.
- 7.1592e-06 prot_P43353 [extracellular] + pmet_HMR_4687_REV [mitochondria] => 2 H+ [mitochondria] + NADPH [mitochondria] + phenylacetate [mitochondria]. (reversible) (No1), encoded by ALDH3B1.
- 7.1592e-06 prot_P30838 [extracellular] + pmet_HMR_4687_REV [mitochondria] => 2 H+ [mitochondria] + NADPH [mitochondria] + phenylacetate [mitochondria]. (reversible) (No2), encoded by ALDH3A1.
- 7.1592e-06 prot_P47895 [extracellular] + pmet_HMR_4687_REV [mitochondria] => 2 H+ [mitochondria] + NADPH [mitochondria] + phenylacetate [mitochondria]. (reversible) (No3), encoded by ALDH1A3.
- 5.2411e-06 prot_P30838 [extracellular] + pmet_HMR_4687 [mitochondria] => H2O [mitochondria] + NADP+ [mitochondria] + phenylacetaldehyde [mitochondria]. (No2), encoded by ALDH3A1.
- 5.2411e-06 prot_P47895 [extracellular] + pmet_HMR_4687 [mitochondria] => H2O [mitochondria] + NADP+ [mitochondria] + phenylacetaldehyde [mitochondria]. (No3), encoded by ALDH1A3.
- 6.132e-06 prot_P30838 [extracellular] + pmet_HMR_4685 [mitochondria] => 2 H+ [mitochondria] + NADH [mitochondria] + phenylacetate [mitochondria]. (No2), encoded by ALDH3A1.
- 6.132e-06 prot_P47895 [extracellular] + pmet_HMR_4685 [mitochondria] => 2 H+ [mitochondria] + NADH [mitochondria] + phenylacetate [mitochondria]. (No3), encoded by ALDH1A3.
- 3-O-methyldopa [cytosol] + AKG [cytosol] + 2.4719e-06 prot_Q8TD30 [extracellular] => glutamate [cytosol] + Vanilpyruvic Acid [cytosol]. Formation of Vanilpyruvic Acid from Vanilalanine (No1), encoded by GPT2.
- glutamate [cytosol] + Vanilpyruvic Acid [cytosol] + 2.4719e-06 prot_Q8TD30 [extracellular] => 3-O-methyldopa [cytosol] + AKG [cytosol]. Formation of Vanilpyruvic Acid from Vanilalanine (reversible) (No1), encoded by GPT2.
- H2O + 5-S-glutathionyl-L-dopa + 2.4155e-07 prot_P36269 => glutamate + 5-S-Cysteinylglycine Dopa in the extracellular. Gamma-Glutamyltransferase (No1), encoded by GGT5.
- glutamate + 5-S-Cysteinylglycine Dopa + 2.4155e-07 prot_P36269 => H2O + 5-S-glutathionyl-L-dopa in the extracellular. Gamma-Glutamyltransferase (reversible) (No1), encoded by GGT5.

Genes: HMGCL, DDC, MAOB, AOC2, MAOA, ALDH3B1, ALDH3A1, ALDH1A3, AOX1, SULT1A1, SULT1A4, SULT1A3, ADH5, GPT2, CHPF, CHSY1, CSGALNACT1, CSGALNACT2, AKR1A1, GGT5, NQO1, GSTM2